Pantothenate and coa biosynthesis in Saccharomyces cerevisiae S288C
Subsystem of Model Exported from COBRA Toolbox (hongzhonglu/yeast_GEM_multi_omics_analysis), a genome-scale metabolic model of Saccharomyces cerevisiae S288C. It holds 10 reactions and 10 genes.

1. 2-dehydropantoate 2-reductase (r_0019)
   2-dehydropantoate + H+ + NADPH → (R)-pantoate + NADP(+)  (cytoplasm)
   Genes: PAN5 [YHR063C]

2. pantothenate synthase (r_0843)
   (R)-pantoate + ATP + beta-alanine → (R)-pantothenate + AMP + diphosphate + H+  (cytoplasm)
   Genes: PAN6 [YIL145C]

3. pantothenate kinase (r_0842)
   (R)-pantothenate + ATP → (R)-4'-phosphopantothenic acid + ADP + H+  (cytoplasm)
   Genes: CAB1 [YDR531W]

4. phosphopantothenate-cysteine ligase (r_0905)
   (R)-4'-phosphopantothenic acid + CTP + L-cysteine → CMP + diphosphate + H+ + N-[(R)-4-phosphonopantothenoyl]-L-cysteine  (cytoplasm)
   Genes: CAB2 [YIL083C]

5. phosphopantothenoylcysteine decarboxylase (r_0906)
   H+ + N-[(R)-4-phosphonopantothenoyl]-L-cysteine → CO2 + pantetheine 4'-phosphate  (cytoplasm)
   Genes: CAB3 [YKL088W] and SIS2 [YKR072C] and VHS3 [YOR054C]

6. pantetheine-phosphate adenylyltransferase (r_0841)
   ATP + H+ + pantetheine 4'-phosphate → 3'-dephospho-CoA + diphosphate  (cytoplasm)
   Genes: CAB4 [YGR277C]

7. dephospho-CoA kinase (r_1736)
   3'-dephospho-CoA + ATP → ADP + CoA + H+  (cytoplasm)
   Genes: CAB5 [YDR196C]

8. 3-methyl-2-oxobutanoate hydroxymethyltransferase (r_0063)
   3-methyl-2-oxobutanoate + 5,10-methylenetetrahydrofolate + H2O → 2-dehydropantoate + THF  (cytoplasm)
   Genes: ECM31 [YBR176W]

9. panthetheine-phosphate adenylyltransferase (r_1997)
   ATP + H+ + pantetheine 4'-phosphate → 3'-dephospho-CoA + diphosphate  (cytoplasm)

10. dephospho-CoA kinase (r_0334)
   3'-dephospho-CoA + ATP → ADP + CoA + H+  (cytoplasm)
   Genes: CAB5 [YDR196C]